AGORA2 Streptococcus pneumoniae GA05578: Fatty acid synthesis
Organism: Streptococcus pneumoniae GA05578
92 reactions and 3 genes.

1. 10-methyl-undecanoyl-ACPmalonyl-[acyl-carrier-protein] C-acyltransferase (decarboxylating), EC 2.3.1.41
   10-methyl-undecanoyl-ACP + H+ + Malonyl-[acyl-carrier protein] -> 12-methyl-3-oxo-tridecanoyl-ACP + acyl carrier protein + CO2  (cytosol)
   Genes: CN76_RS05090 and CN76_RS05065
   MetaNetX MNXR47572

2. 12-methyl-3-oxo-tridecanoyl-ACPNADP+ oxidoreductase, EC 1.1.1.100
   12-methyl-3-oxo-tridecanoyl-ACP + H+ + NADPH <-> 12-methyl-3-hydroxy-tridecanoyl-ACP + NADP+  (cytosol)
   Genes: CN76_RS05085
   MetaNetX MNXR27700

3. 12-methyl-tridecanoyl-ACPmalonyl-[acyl-carrier-protein] C-acyltransferase (decarboxylating), EC 2.3.1.41
   12-methyl-tridecanoyl-ACP + H+ + Malonyl-[acyl-carrier protein] -> 14-methyl-3-oxo-pentadecanoyl-ACP + acyl carrier protein + CO2  (cytosol)
   Genes: CN76_RS05090 and CN76_RS05065
   MetaNetX MNXR47573

4. 14-methyl-3-oxo-pentadecanoyl-ACPNADP+ oxidoreductase, EC 1.1.1.100
   14-methyl-3-oxo-pentadecanoyl-ACP + H+ + NADPH <-> 14-methyl-3-hydroxy-pentadecanoyl-ACP + NADP+  (cytosol)
   Genes: CN76_RS05085
   MetaNetX MNXR27704

5. 2-methylpropionyl-ACPmalonyl-[acyl-carrier-protein] C-acyltransferase (decarboxylating), EC 2.3.1.41
   2-methylpropionyl-ACP,isobutyryl-ACP + H+ + Malonyl-[acyl-carrier protein] -> 4-methyl-3-oxo-pentanoyl-ACP + acyl carrier protein + CO2  (cytosol)
   Genes: CN76_RS05065 and CN76_RS05090
   MetaNetX MNXR47568

6. 4-methyl-3-oxo-pentanoyl-ACPNADP+ oxidoreductase, EC 1.1.1.100
   4-methyl-3-oxo-pentanoyl-ACP + H+ + NADPH <-> 4-methyl-3-hydroxy-pentanoyl-ACP + NADP+  (cytosol)
   Genes: CN76_RS05085
   MetaNetX MNXR27684

7. 3-methylbutanoyl-ACPmalonyl-[acyl-carrier-protein] C-acyltransferase (decarboxylating), EC 2.3.1.41
   3-methylbutanoyl-ACP,isovaleryl-ACP + H+ + Malonyl-[acyl-carrier protein] -> 5-methyl-3-oxo-hexanoyl-ACP + acyl carrier protein + CO2  (cytosol)
   Genes: CN76_RS05090 and CN76_RS05065
   MetaNetX MNXR47561

8. 5-methyl-3-oxo-hexanoyl-ACPNADP+ oxidoreductase, EC 1.1.1.100
   5-methyl-3-oxo-hexanoyl-ACP + H+ + NADPH <-> 5-methyl-3-hydroxy-hexanoyl-ACP + NADP+  (cytosol)
   Genes: CN76_RS05085
   MetaNetX MNXR27659

9. 5-methyl-3-hydroxy-hexanoyl-ACP hydro-lyase, EC 4.2.1.59
   5-methyl-3-hydroxy-hexanoyl-ACP -> 5-methyl-trans-hex-2-enoyl-ACP + H2O  (cytosol)
   MetaNetX MNXR27660

10. 5mthex2eACP[c][e]:nad[c]P+ oxidoreductase (A-specific), EC 1.3.1.10
   5-methyl-trans-hex-2-enoyl-ACP + H+ + NADPH -> 5-methyl-hexanoyl-ACP + NADP+  (cytosol)
   MetaNetX MNXR27661

11. 5-methyl-hexanoyl-ACPmalonyl-[acyl-carrier-protein] C-acyltransferase (decarboxylating), EC 2.3.1.41
   5-methyl-hexanoyl-ACP + H+ + Malonyl-[acyl-carrier protein] -> 7-methyl-3-oxo-octanoyl-ACP + acyl carrier protein + CO2  (cytosol)
   Genes: CN76_RS05090 and CN76_RS05065
   MetaNetX MNXR47562

12. 7-methyl-3-oxo-octanoyl-ACPNADP+ oxidoreductase, EC 1.1.1.100
   7-methyl-3-oxo-octanoyl-ACP + H+ + NADPH <-> 7-methyl-3-hydroxy-octanoyl-ACP + NADP+  (cytosol)
   Genes: CN76_RS05085
   MetaNetX MNXR27663

13. 7-methyl-3-hydroxy-octanoyl-ACP hydro-lyase, EC 4.2.1.59
   7-methyl-3-hydroxy-octanoyl-ACP -> 7-methyl-trans-oct-2-enoyl-ACP + H2O  (cytosol)
   MetaNetX MNXR27664

14. 7mtoct2eACP[c][e]:nad[c]P+ oxidoreductase (A-specific), EC 1.3.1.10
   7-methyl-trans-oct-2-enoyl-ACP + H+ + NADPH -> 7-methyl-octanoyl-ACP + NADP+  (cytosol)
   MetaNetX MNXR27665

15. 7-methyl-octanoyl-ACPmalonyl-[acyl-carrier-protein] C-acyltransferase (decarboxylating), EC 2.3.1.41
   7-methyl-octanoyl-ACP + H+ + Malonyl-[acyl-carrier protein] -> 9-methyl-3-oxo-decanoyl-ACP + acyl carrier protein + CO2  (cytosol)
   Genes: CN76_RS05090 and CN76_RS05065
   MetaNetX MNXR47563

16. 9-methyl-3-oxo-decanoyl-ACPNADP+ oxidoreductase, EC 1.1.1.100
   9-methyl-3-oxo-decanoyl-ACP + H+ + NADPH <-> 9-methyl-3-hydroxy-decanoyl-ACP + NADP+  (cytosol)
   Genes: CN76_RS05085
   MetaNetX MNXR27667

17. 9-methyl-3-hydroxy-decanoyl-ACP hydro-lyase, EC 4.2.1.59
   9-methyl-3-hydroxy-decanoyl-ACP -> 9-methyl-trans-dec-2-enoyl-ACP + H2O  (cytosol)
   MetaNetX MNXR27668

18. 9-methyl-trans-dec-2-enoyl-ACPNAD+ oxidoreductase (A-specific), EC 1.3.1.9
   9-methyl-trans-dec-2-enoyl-ACP + H+ + NADH -> 9-methyl-decanoyl-ACP + NAD+  (cytosol)
   MetaNetX MNXR27715

19. 9-methyl-decanoyl-ACPmalonyl-[acyl-carrier-protein] C-acyltransferase (decarboxylating), EC 2.3.1.41
   9-methyl-decanoyl-ACP + H+ + Malonyl-[acyl-carrier protein] -> 11-methyl-3-oxo-dodecanoyl-ACP + acyl carrier protein + CO2  (cytosol)
   Genes: CN76_RS05065 and CN76_RS05090
   MetaNetX MNXR47564

20. 11-methyl-3-oxo-dodecanoyl-ACPNADP+ oxidoreductase, EC 1.1.1.100
   11-methyl-3-oxo-dodecanoyl-ACP + H+ + NADPH <-> 11-methyl-3-hydroxy-dodecanoyl-ACP + NADP+  (cytosol)
   Genes: CN76_RS05085
   MetaNetX MNXR27671

21. 11-methyl-3-hydroxy-dodecanoyl-ACP hydro-lyase, EC 4.2.1.59
   11-methyl-3-hydroxy-dodecanoyl-ACP -> 11-methyl-trans-dodec-2-enoyl-ACP + H2O  (cytosol)
   MetaNetX MNXR27672

22. 11-methyl-trans-dodec-2-enoyl-ACPNAD+ oxidoreductase (A-specific), EC 1.3.1.9
   11-methyl-trans-dodec-2-enoyl-ACP + H+ + NADH -> 11-methyl-dodecanoyl-ACP + NAD+  (cytosol)
   MetaNetX MNXR27716

23. 11-methyl-dodecanoyl-ACPmalonyl-[acyl-carrier-protein] C-acyltransferase (decarboxylating), EC 2.3.1.41
   11-methyl-dodecanoyl-ACP + H+ + Malonyl-[acyl-carrier protein] -> 13-methyl-3-oxo-tetra-decanoyl-ACP + acyl carrier protein + CO2  (cytosol)
   Genes: CN76_RS05065 and CN76_RS05090
   MetaNetX MNXR47565

24. 13-methyl-3-oxo-tetra-decanoyl-ACPNADP+ oxidoreductase, EC 1.1.1.100
   13-methyl-3-oxo-tetra-decanoyl-ACP + H+ + NADPH <-> 13-methyl-3-hydroxy-tetra-decanoyl-ACP + NADP+  (cytosol)
   Genes: CN76_RS05085
   MetaNetX MNXR27675

25. 13-methyl-3-hydroxy-tetra-decanoyl-ACP hydro-lyase, EC 4.2.1.59
   13-methyl-3-hydroxy-tetra-decanoyl-ACP -> 13-methyl-trans-tetra-dec-2-enoyl-ACP + H2O  (cytosol)
   MetaNetX MNXR27676

26. 13-methyl-trans-tetra-dec-2-enoyl-ACPNAD+ oxidoreductase (A-specific), EC 1.3.1.9
   13-methyl-trans-tetra-dec-2-enoyl-ACP + H+ + NADH -> 13-methyl-tetra-decanoyl-ACP + NAD+  (cytosol)
   MetaNetX MNXR27717

27. 13-methyl-tetra-decanoyl-ACPmalonyl-[acyl-carrier-protein] C-acyltransferase (decarboxylating), EC 2.3.1.41
   13-methyl-tetra-decanoyl-ACP + H+ + Malonyl-[acyl-carrier protein] -> 15-methyl-3-oxo-hexa-decanoyl-ACP + acyl carrier protein + CO2  (cytosol)
   Genes: CN76_RS05065 and CN76_RS05090
   MetaNetX MNXR47566

28. 15-methyl-3-oxo-hexa-decanoyl-ACPNADP+ oxidoreductase, EC 1.1.1.100
   15-methyl-3-oxo-hexa-decanoyl-ACP + H+ + NADPH <-> 15-methyl-3-hydroxy-hexa-decanoyl-ACP + NADP+  (cytosol)
   Genes: CN76_RS05085
   MetaNetX MNXR27679

29. 15-methyl-3-hydroxy-hexa-decanoyl-ACP hydro-lyase, EC 4.2.1.59
   15-methyl-3-hydroxy-hexa-decanoyl-ACP -> 15-methyl-trans-hexa-dec-2-enoyl-ACP + H2O  (cytosol)
   MetaNetX MNXR27680

30. 15mtpalm2eACP[c][e]:nad[c]P+ oxidoreductase (A-specific), EC 1.3.1.10
   15-methyl-trans-hexa-dec-2-enoyl-ACP + H+ + NADPH -> 15-methyl-hexa-decanoyl-ACP + NADP+  (cytosol)
   MetaNetX MNXR27681

31. 4-methyl-3-oxo-hexanoyl-ACPmalonyl-[acyl-carrier-protein] C-acyltransferase (decarboxylating), EC 2.3.1.41
   2-methylbutanoyl-ACP,2-methylbutyryl-ACP + H+ + Malonyl-[acyl-carrier protein] -> 4-methyl-3-oxo-hexanoyl-ACP + acyl carrier protein + CO2  (cytosol)
   Genes: CN76_RS05090 and CN76_RS05065
   MetaNetX MNXR47554

32. 4-methyl-3-oxo-hexanoyl-ACPNADP+ oxidoreductase, EC 1.1.1.100
   4-methyl-3-oxo-hexanoyl-ACP + H+ + NADPH <-> 4-methyl-3-hydroxy-hexanoyl-ACP + NADP+  (cytosol)
   Genes: CN76_RS05085
   MetaNetX MNXR27634

33. 4-methyl-3-hydroxy-hexanoyl-ACP hydro-lyase, EC 4.2.1.59
   4-methyl-3-hydroxy-hexanoyl-ACP -> 4-methyl-trans-hex-2-enoyl-ACP + H2O  (cytosol)
   MetaNetX MNXR27635

34. 4mthex2eACP[c][e]:nad[c]P+ oxidoreductase (A-specific), EC 1.3.1.10
   4-methyl-trans-hex-2-enoyl-ACP + H+ + NADPH -> 4-methyl-hexanoyl-ACP + NADP+  (cytosol)
   MetaNetX MNXR27636

35. 4-methyl-hexanoyl-ACPmalonyl-[acyl-carrier-protein] C-acyltransferase (decarboxylating), EC 2.3.1.41
   4-methyl-hexanoyl-ACP + H+ + Malonyl-[acyl-carrier protein] -> 6-methyl-3-oxo-octanoyl-ACP + acyl carrier protein + CO2  (cytosol)
   Genes: CN76_RS05065 and CN76_RS05090
   MetaNetX MNXR47555

36. 6-methyl-3-oxo-octanoyl-ACPNADP+ oxidoreductase, EC 1.1.1.100
   6-methyl-3-oxo-octanoyl-ACP + H+ + NADPH <-> 6-methyl-3-hydroxy-octanoyl-ACP + NADP+  (cytosol)
   Genes: CN76_RS05085
   MetaNetX MNXR27638

37. 6-methyl-3-hydroxy-octanoyl-ACP hydro-lyase, EC 4.2.1.59
   6-methyl-3-hydroxy-octanoyl-ACP -> 6-methyl-trans-oct-2-enoyl-ACP + H2O  (cytosol)
   MetaNetX MNXR27639

38. 6-methyl-trans-oct-2-enoyl-ACPNAD+ oxidoreductase (A-specific), EC 1.3.1.9
   6-methyl-trans-oct-2-enoyl-ACP + H+ + NADH -> 6-methyl-octanoyl-ACP + NAD+  (cytosol)
   MetaNetX MNXR27708

39. 6-methyl-octanoyl-ACPmalonyl-[acyl-carrier-protein] C-acyltransferase (decarboxylating), EC 2.3.1.41
   6-methyl-octanoyl-ACP + H+ + Malonyl-[acyl-carrier protein] -> 8-methyl-3-oxo-decanoyl-ACP + acyl carrier protein + CO2  (cytosol)
   Genes: CN76_RS05090 and CN76_RS05065
   MetaNetX MNXR47556

40. 8-methyl-3-oxo-decanoyl-ACPNADP+ oxidoreductase, EC 1.1.1.100
   8-methyl-3-oxo-decanoyl-ACP + H+ + NADPH <-> 8-methyl-3-hydroxy-decanoyl-ACP + NADP+  (cytosol)
   Genes: CN76_RS05085
   MetaNetX MNXR27642

41. 8-methyl-3-hydroxy-decanoyl-ACP hydro-lyase, EC 4.2.1.59
   8-methyl-3-hydroxy-decanoyl-ACP -> 8-methyl-trans-dec-2-enoyl-ACP + H2O  (cytosol)
   MetaNetX MNXR27643

42. 8-methyl-trans-dec-2-enoyl-ACPNAD+ oxidoreductase (A-specific), EC 1.3.1.9
   8-methyl-trans-dec-2-enoyl-ACP + H+ + NADH -> 8-methyl-decanoyl-ACP + NAD+  (cytosol)
   MetaNetX MNXR27709

43. 8-methyl-decanoyl-ACPmalonyl-[acyl-carrier-protein] C-acyltransferase (decarboxylating), EC 2.3.1.41
   8-methyl-decanoyl-ACP + H+ + Malonyl-[acyl-carrier protein] -> 10-methyl-3-oxo-dodecanoyl-ACP + acyl carrier protein + CO2  (cytosol)
   Genes: CN76_RS05090 and CN76_RS05065
   MetaNetX MNXR47557

44. 10-methyl-3-oxo-dodecanoyl-ACPNADP+ oxidoreductase, EC 1.1.1.100
   10-methyl-3-oxo-dodecanoyl-ACP + H+ + NADPH <-> 10-methyl-3-hydroxy-dodecanoyl-ACP + NADP+  (cytosol)
   Genes: CN76_RS05085
   MetaNetX MNXR27646

45. 10-methyl-3-hydroxy-dodecanoyl-ACP hydro-lyase, EC 4.2.1.59
   10-methyl-3-hydroxy-dodecanoyl-ACP -> 10-methyl-trans-dodec-2-enoyl-ACP + H2O  (cytosol)
   MetaNetX MNXR27647

46. 10mtddec2eACP[c][e]:nad[c]P+ oxidoreductase (A-specific), EC 1.3.1.10
   10-methyl-trans-dodec-2-enoyl-ACP + H+ + NADPH -> 10-methyl-dodecanoyl-ACP + NADP+  (cytosol)
   MetaNetX MNXR27648

47. 10-methyl-dodecanoyl-ACPmalonyl-[acyl-carrier-protein] C-acyltransferase (decarboxylating), EC 2.3.1.41
   10-methyl-dodecanoyl-ACP + H+ + Malonyl-[acyl-carrier protein] -> 12-methyl-3-oxo-tetra-decanoyl-ACP + acyl carrier protein + CO2  (cytosol)
   Genes: CN76_RS05090 and CN76_RS05065
   MetaNetX MNXR47558

48. 12-methyl-3-oxo-tetra-decanoyl-ACPNADP+ oxidoreductase, EC 1.1.1.100
   12-methyl-3-oxo-tetra-decanoyl-ACP + H+ + NADPH <-> 12-methyl-3-hydroxy-tetra-decanoyl-ACP + NADP+  (cytosol)
   Genes: CN76_RS05085
   MetaNetX MNXR27650

49. 12-methyl-3-hydroxy-tetra-decanoyl-ACP hydro-lyase, EC 4.2.1.59
   12-methyl-3-hydroxy-tetra-decanoyl-ACP -> 12-methyl-trans-tetra-dec-2-enoyl-ACP + H2O  (cytosol)
   MetaNetX MNXR27651

50. 12-methyl-trans-tetra-dec-2-enoyl-ACPNAD+ oxidoreductase (A-specific), EC 1.3.1.9
   12-methyl-trans-tetra-dec-2-enoyl-ACP + H+ + NADH -> 12-methyl-tetra-decanoyl-ACP + NAD+  (cytosol)
   MetaNetX MNXR27711

51. 12-methyl-tetra-decanoyl-ACPmalonyl-[acyl-carrier-protein] C-acyltransferase (decarboxylating), EC 2.3.1.41
   12-methyl-tetra-decanoyl-ACP + H+ + Malonyl-[acyl-carrier protein] -> 14-methyl-3-oxo-hexa-decanoyl-ACP + acyl carrier protein + CO2  (cytosol)
   Genes: CN76_RS05065 and CN76_RS05090
   MetaNetX MNXR47559

52. 14-methyl-3-oxo-hexa-decanoyl-ACPNADP+ oxidoreductase, EC 1.1.1.100
   14-methyl-3-oxo-hexa-decanoyl-ACP + H+ + NADPH <-> 14-methyl-3-hydroxy-hexa-decanoyl-ACP + NADP+  (cytosol)
   Genes: CN76_RS05085
   MetaNetX MNXR27654

53. 14-methyl-3-hydroxy-hexa-decanoyl-ACP hydro-lyase, EC 4.2.1.59
   14-methyl-3-hydroxy-hexa-decanoyl-ACP -> 14-methyl-trans-hexa-dec-2-enoyl-ACP + H2O  (cytosol)
   MetaNetX MNXR27655

54. 14mtpalm2eACP[c][e]:nad[c]P+ oxidoreductase (A-specific), EC 1.3.1.10
   14-methyl-trans-hexa-dec-2-enoyl-ACP + H+ + NADPH -> 14-methyl-hexa-decanoyl-ACP + NADP+  (cytosol)
   MetaNetX MNXR27656

55. 4-methyl-pentanoyl-ACPmalonyl-[acyl-carrier-protein] C-acyltransferase (decarboxylating), EC 2.3.1.41
   4-methyl-pentanoyl-ACP + H+ + Malonyl-[acyl-carrier protein] -> 6-methyl-3-oxo-heptanoyl-ACP + acyl carrier protein + CO2  (cytosol)
   Genes: CN76_RS05065 and CN76_RS05090
   MetaNetX MNXR47569

56. 6-methyl-3-oxo-heptanoyl-ACPNADP+ oxidoreductase, EC 1.1.1.100
   6-methyl-3-oxo-heptanoyl-ACP + H+ + NADPH <-> 6-methyl-3-hydroxy-heptanoyl-ACP + NADP+  (cytosol)
   Genes: CN76_RS05085
   MetaNetX MNXR27688

57. 6-methyl-heptanoyl-ACPmalonyl-[acyl-carrier-protein] C-acyltransferase (decarboxylating), EC 2.3.1.41
   6-methyl-heptanoyl-ACP + H+ + Malonyl-[acyl-carrier protein] -> 8-methyl-3-oxo-nonanoyl-ACP + acyl carrier protein + CO2  (cytosol)
   Genes: CN76_RS05090 and CN76_RS05065
   MetaNetX MNXR47570

58. 8-methyl-3-oxo-nonanoyl-ACPNADP+ oxidoreductase, EC 1.1.1.100
   8-methyl-3-oxo-nonanoyl-ACP + H+ + NADPH <-> 8-methyl-3-hydroxy-nonanoyl-ACP + NADP+  (cytosol)
   Genes: CN76_RS05085
   MetaNetX MNXR27692

59. 8-methyl-nonanoyl-ACPmalonyl-[acyl-carrier-protein] C-acyltransferase (decarboxylating), EC 2.3.1.41
   8-methyl-nonanoyl-ACP + H+ + Malonyl-[acyl-carrier protein] -> 10-methyl-3-oxo-undecanoyl-ACP + acyl carrier protein + CO2  (cytosol)
   Genes: CN76_RS05065 and CN76_RS05090
   MetaNetX MNXR47571

60. 10-methyl-3-oxo-undecanoyl-ACPNADP+ oxidoreductase, EC 1.1.1.100
   10-methyl-3-oxo-undecanoyl-ACP + H+ + NADPH <-> 10-methyl-3-hydroxy-undecanoyl-ACP + NADP+  (cytosol)
   Genes: CN76_RS05085
   MetaNetX MNXR27696

61. beta-ketoacyl-ACP synthase, EC 2.3.1.41
   Acetyl-ACP + H+ + Malonyl-[acyl-carrier protein] -> acyl carrier protein + Acetoacetyl-ACP + CO2  (cytosol)
   Genes: CN76_RS05090 and CN76_RS05065
   MetaNetX MNXR83172

62. 3-oxoacyl-[acyl-carrier-protein] reductase (n-C4:0), EC 1.1.1.100
   Acetoacetyl-ACP + H+ + NADPH <-> (3R)-3-Hydroxyacyl-[acyl-carrier protein] + NADP+  (cytosol)
   Genes: CN76_RS05085
   MetaNetX MNXR74285

63. 3-hydroxyacyl-[acyl-carrier-protein] dehydratase (n-C4:0), EC 4.2.1.59
   (3R)-3-Hydroxyacyl-[acyl-carrier protein] -> But-2-enoyl-[acyl-carrier protein] + H2O  (cytosol)
   MetaNetX MNXR71008

64. enoyl-[acyl-carrier-protein] reductase (NADH) (n-C4:0), EC 1.3.1.9
   But-2-enoyl-[acyl-carrier protein] + H+ + NADH -> Butyryl-ACP (n-C4:0ACP) + NAD+  (cytosol)

65. 3-oxoacyl-[acyl-carrier-protein] synthase (n-C6:0), EC 2.3.1.41
   Butyryl-ACP (n-C4:0ACP) + H+ + Malonyl-[acyl-carrier protein] -> 3-Oxohexanoyl-[acyl-carrier protein] + acyl carrier protein + CO2  (cytosol)
   Genes: CN76_RS05090 and CN76_RS05065
   MetaNetX MNXR81385

66. 3-oxoacyl-[acyl-carrier-protein] reductase (n-C6:0), EC 1.1.1.100
   3-Oxohexanoyl-[acyl-carrier protein] + H+ + NADPH <-> (R)-3-Hydroxyhexanoyl-[acyl-carrier protein] + NADP+  (cytosol)
   Genes: CN76_RS05085
   MetaNetX MNXR68190

67. 3-hydroxyacyl-[acyl-carrier-protein] dehydratase (n-C6:0), EC 4.2.1.59
   (R)-3-Hydroxyhexanoyl-[acyl-carrier protein] -> H2O + trans-Hex-2-enoyl-[acyl-carrier protein]  (cytosol)
   MetaNetX MNXR68177

68. enoyl-[acyl-carrier-protein] reductase (NADH) (n-C6:0), EC 1.3.1.9
   H+ + NADH + trans-Hex-2-enoyl-[acyl-carrier protein] -> Hexanoyl-ACP (n-C6:0ACP) + NAD+  (cytosol)
   MetaNetX MNXR68780

69. 3-oxoacyl-[acyl-carrier-protein] synthase (n-C8:0), EC 2.3.1.41
   H+ + Hexanoyl-ACP (n-C6:0ACP) + Malonyl-[acyl-carrier protein] -> 3-Oxooctanoyl-[acyl-carrier protein] + acyl carrier protein + CO2  (cytosol)
   Genes: CN76_RS05090 and CN76_RS05065
   MetaNetX MNXR81386

70. 3-oxoacyl-[acyl-carrier-protein] reductase (n-C8:0), EC 1.1.1.100
   3-Oxooctanoyl-[acyl-carrier protein] + H+ + NADPH <-> (R)-3-Hydroxyoctanoyl-[acyl-carrier protein] + NADP+  (cytosol)
   Genes: CN76_RS05085
   MetaNetX MNXR68191

71. 3-hydroxyacyl-[acyl-carrier-protein] dehydratase (n-C8:0), EC 4.2.1.59
   (R)-3-Hydroxyoctanoyl-[acyl-carrier protein] -> H2O + trans-Oct-2-enoyl-[acyl-carrier protein]  (cytosol)
   MetaNetX MNXR68178

72. enoyl-[acyl-carrier-protein] reductase (NADH) (n-C8:0), EC 1.3.1.9
   H+ + NADH + trans-Oct-2-enoyl-[acyl-carrier protein] -> NAD+ + Octanoyl-ACP (n-C8:0ACP)  (cytosol)
   MetaNetX MNXR68782

73. 3-oxoacyl-[acyl-carrier-protein] synthase (n-C10:0), EC 2.3.1.41
   H+ + Malonyl-[acyl-carrier protein] + Octanoyl-ACP (n-C8:0ACP) -> 3-Oxodecanoyl-[acyl-carrier protein] + acyl carrier protein + CO2  (cytosol)
   Genes: CN76_RS05090 and CN76_RS05065
   MetaNetX MNXR81380

74. 3-oxoacyl-[acyl-carrier-protein] reductase (n-C10:0), EC 1.1.1.100
   3-Oxodecanoyl-[acyl-carrier protein] + H+ + NADPH <-> (R)-3-Hydroxydecanoyl-[acyl-carrier protein] + NADP+  (cytosol)
   Genes: CN76_RS05085
   MetaNetX MNXR68183

75. 3-hydroxyacyl-[acyl-carrier-protein] dehydratase (n-C10:0), EC 4.2.1.59
   (R)-3-Hydroxydecanoyl-[acyl-carrier protein] -> H2O + trans-Dec-2-enoyl-[acyl-carrier protein]  (cytosol)
   MetaNetX MNXR68167

76. enoyl-[acyl-carrier-protein] reductase (NADH) (n-C10:0), EC 1.3.1.9
   H+ + NADH + trans-Dec-2-enoyl-[acyl-carrier protein] -> Decanoyl-ACP (n-C10:0ACP) + NAD+  (cytosol)
   MetaNetX MNXR68768

77. 3-oxoacyl-[acyl-carrier-protein] synthase (n-C12:0), EC 2.3.1.41
   Decanoyl-ACP (n-C10:0ACP) + H+ + Malonyl-[acyl-carrier protein] -> 3-Oxododecanoyl-[acyl-carrier protein] + acyl carrier protein + CO2  (cytosol)
   Genes: CN76_RS05090 and CN76_RS05065
   MetaNetX MNXR81381

78. 3-oxoacyl-[acyl-carrier-protein] reductase (n-C12:0), EC 1.1.1.100
   3-Oxododecanoyl-[acyl-carrier protein] + H+ + NADPH <-> (R)-3-Hydroxydodecanoyl-[acyl-carrier protein] + NADP+  (cytosol)
   Genes: CN76_RS05085
   MetaNetX MNXR68184

79. 3-hydroxyacyl-[acyl-carrier-protein] dehydratase (n-C12:0), EC 4.2.1.59
   (R)-3-Hydroxydodecanoyl-[acyl-carrier protein] -> H2O + trans-Dodec-2-enoyl-[acyl-carrier protein]  (cytosol)
   MetaNetX MNXR68168

80. enoyl-[acyl-carrier-protein] reductase (NADH) (n-C12:0), EC 1.3.1.9
   H+ + NADH + trans-Dodec-2-enoyl-[acyl-carrier protein] -> Dodecanoyl-ACP (n-C12:0ACP) + NAD+  (cytosol)
   MetaNetX MNXR68770

81. 3-oxoacyl-[acyl-carrier-protein] synthase (n-C14:0), EC 2.3.1.41
   Dodecanoyl-ACP (n-C12:0ACP) + H+ + Malonyl-[acyl-carrier protein] -> 3-Oxotetradecanoyl-[acyl-carrier protein] + acyl carrier protein + CO2  (cytosol)
   Genes: CN76_RS05090 and CN76_RS05065
   MetaNetX MNXR81382

82. 3-oxoacyl-[acyl-carrier-protein] reductase (n-C14:0), EC 1.1.1.100
   3-Oxotetradecanoyl-[acyl-carrier protein] + H+ + NADPH <-> (R)-3-Hydroxytetradecanoyl-[acyl-carrier protein] + NADP+  (cytosol)
   Genes: CN76_RS05085
   MetaNetX MNXR68185

83. 3-hydroxyacyl-[acyl-carrier-protein] dehydratase (n-C14:0), EC 4.2.1.59
   (R)-3-Hydroxytetradecanoyl-[acyl-carrier protein] -> H2O + trans-Tetradec-2-enoyl-[acyl-carrier protein]  (cytosol)
   MetaNetX MNXR68170

84. enoyl-[acyl-carrier-protein] reductase (NADH) (n-C14:0), EC 1.3.1.9
   H+ + NADH + trans-Tetradec-2-enoyl-[acyl-carrier protein] -> Myristoyl-ACP (n-C14:0ACP) + NAD+  (cytosol)
   MetaNetX MNXR68773

85. 3-oxoacyl-[acyl-carrier-protein] synthase (n-C16:0), EC 2.3.1.41
   H+ + Malonyl-[acyl-carrier protein] + Myristoyl-ACP (n-C14:0ACP) -> 3-Oxohexadecanoyl-[acyl-carrier protein] + acyl carrier protein + CO2  (cytosol)
   Genes: CN76_RS05090 and CN76_RS05065
   MetaNetX MNXR81383

86. 3-oxoacyl-[acyl-carrier-protein] reductase (n-C16:0), EC 1.1.1.100
   3-Oxohexadecanoyl-[acyl-carrier protein] + H+ + NADPH <-> R-3-hydroxypalmitoyl-[acyl-carrier protein] + NADP+  (cytosol)
   Genes: CN76_RS05085
   MetaNetX MNXR68186

87. 3-hydroxyacyl-[acyl-carrier-protein] dehydratase (n-C16:0), EC 4.2.1.59
   R-3-hydroxypalmitoyl-[acyl-carrier protein] -> H2O + trans-Hexadec-2-enoyl-[acyl-carrier protein]  (cytosol)
   MetaNetX MNXR68172

88. enoyl-[acyl-carrier-protein] reductase (NADH) (n-C16:0), EC 1.3.1.9
   H+ + NADH + trans-Hexadec-2-enoyl-[acyl-carrier protein] -> NAD+ + Palmitoyl-ACP (n-C16:0ACP)  (cytosol)
   MetaNetX MNXR74372

89. 3-oxoacyl-[acyl-carrier-protein] synthase (n-C18:0), EC 2.3.1.41
   H+ + Malonyl-[acyl-carrier protein] + Palmitoyl-ACP (n-C16:0ACP) -> 3-Oxooctadecanoyl-[acyl-carrier protein] + acyl carrier protein + CO2  (cytosol)
   Genes: CN76_RS05090 and CN76_RS05065
   MetaNetX MNXR79893

90. 3-oxoacyl-[acyl-carrier-protein] reductase (n-C18:0), EC 1.1.1.100
   3-Oxooctadecanoyl-[acyl-carrier protein] + H+ + NADPH <-> (R)-3-Hydroxyoctadecanoyl-[acyl-carrier protein] + NADP+  (cytosol)
   Genes: CN76_RS05085
   MetaNetX MNXR27735

91. 3-hydroxyacyl-[acyl-carrier-protein] dehydratase (n-C18:0), EC 4.2.1.59
   (R)-3-Hydroxyoctadecanoyl-[acyl-carrier protein] -> H2O + trans-octadec-2-enoyl-[acyl-carrier protein]  (cytosol)
   MetaNetX MNXR27736

92. enoyl-[acyl-carrier-protein] reductase (NADH) (n-C18:0), EC 1.3.1.9
   H+ + NADH + trans-octadec-2-enoyl-[acyl-carrier protein] -> NAD+ + Octadecanoyl-ACP (n-C18:0ACP)  (cytosol)
   MetaNetX MNXR27738